Arginine biosynthesis - Listeria monocytogenes J1816 (serotype 4b)
KEGG pathway lmoj00220
Organism: Listeria monocytogenes J1816 (serotype 4b) (Prokaryotes > Bacteria > Bacilli > Listeria)
Projected from a reference pathway through KEGG orthologs, so not all of it need apply to this organism.
Class: Metabolism > Amino acid metabolism

## Arginine biosynthesis, ornithine => arginine (module M00844, complete in this genome)
(1) Carbamoyl phosphate + L-Ornithine => L-Citrulline. Carbamoyl phosphate + L-Ornithine <=> Orthophosphate + L-Citrulline (R01398, EC 2.1.3.3). Catalysed by ornithine carbamoyltransferase: LM220_19770.
(2) L-Citrulline + L-Aspartate => N-(L-Arginino)succinate. ATP + L-Citrulline + L-Aspartate <=> AMP + Diphosphate + N-(L-Arginino)succinate (R01954, EC 6.3.4.5). Catalysed by argininosuccinate synthase: LM220_02992.
(3) N-(L-Arginino)succinate => L-Arginine + Fumarate. N-(L-Arginino)succinate <=> Fumarate + L-Arginine (R01086, EC 4.3.2.1). Catalysed by argininosuccinate lyase: LM220_20490.

## Arginine biosynthesis, glutamate => acetylcitrulline => arginine (module M00845, partly present)
(1) L-Glutamate => N-Acetyl-L-glutamate. Acetyl-CoA + L-Glutamate <=> CoA + N-Acetyl-L-glutamate (R00259, EC 2.3.1.1). Catalysed by glutamate N-acetyltransferase / amino-acid N-acetyltransferase: LM220_05677.
(2) N-Acetyl-L-glutamate => N-Acetyl-L-glutamate 5-phosphate. Reaction R02649. No gene is listed for this step.
(3) N-Acetyl-L-glutamate 5-phosphate => N-Acetyl-L-glutamate 5-semialdehyde. N-Acetyl-L-glutamate 5-semialdehyde + Orthophosphate + NADP+ <=> N-Acetyl-L-glutamate 5-phosphate + NADPH + H+ (R03443, EC 1.2.1.38). Catalysed by N-acetyl-gamma-glutamyl-phosphate reductase: LM220_05682.
(4) N-Acetyl-L-glutamate 5-semialdehyde => N-Acetylornithine. N-Acetylornithine + 2-Oxoglutarate <=> N-Acetyl-L-glutamate 5-semialdehyde + L-Glutamate (R02283, EC 2.6.1.11). Catalysed by acetylornithine/N-succinyldiaminopimelate aminotransferase: argD (LM220_19775).
(5) N-Acetylornithine + Carbamoyl phosphate => N-Acetyl-L-citrulline. Reaction R07245. No gene is listed for this step.
(6) N-Acetyl-L-citrulline => L-Citrulline. Reaction R09107. No gene is listed for this step.
(7) L-Citrulline + L-Aspartate => N-(L-Arginino)succinate. Reaction R01954 (LM220_02992), as in step 2 of module M00844.
(8) N-(L-Arginino)succinate => L-Arginine + Fumarate. Reaction R01086 (LM220_20490), as in step 3 of module M00844.

## Ornithine-ammonia cycle (module M00978, partly present)
(1) Ammonia => L-Glutamine. ATP + L-Glutamate + Ammonia <=> ADP + Orthophosphate + L-Glutamine (R00253, EC 6.3.1.2). Catalysed by glutamine synthetase: LM220_00855.
(2) L-Glutamine => Carbamoyl phosphate. 2 ATP + L-Glutamine + HCO3- + H2O <=> 2 ADP + Orthophosphate + L-Glutamate + Carbamoyl phosphate (R00575, EC 6.3.5.5). Catalysed by carbamoyl-phosphate synthase large subunit: LM220_09200; carbamoyl-phosphate synthase small subunit: LM220_09205.
(3) Carbamoyl phosphate => L-Citrulline. Reaction R01398 (LM220_19770), as in step 1 of module M00844.
(4) L-Citrulline => N-(L-Arginino)succinate. Reaction R01954 (LM220_02992), as in step 2 of module M00844.
(5) N-(L-Arginino)succinate => L-Arginine. Reaction R01086 (LM220_20490), as in step 3 of module M00844.
(6) L-Arginine => CO2 + Ammonia. Reaction R13308. No gene is listed for this step.

## Further reactions
  N-Acetylornithine <=> L-Ornithine. N-Acetylornithine + L-Glutamate <=> L-Ornithine + N-Acetyl-L-glutamate (R02282, EC 2.3.1.35). Catalysed by glutamate N-acetyltransferase / amino-acid N-acetyltransferase: LM220_05677.
  Ammonia <=> Carbamoyl phosphate. ATP + Ammonia + HCO3- <=> ADP + Carbamoyl phosphate + H2O (R00150, EC 2.7.2.2). Catalysed by carbamate kinase: LM220_21680.
  L-Glutamate <=> Ammonia. L-Glutamate + NADP+ + H2O <=> 2-Oxoglutarate + Ammonia + NADPH + H+ (R00248, EC 1.4.1.4). Catalysed by glutamate dehydrogenase (NADP+): LM220_07292.
  L-Arginine <=> L-Citrulline. L-Arginine + H2O <=> L-Citrulline + Ammonia (R00552, EC 3.5.3.6). Catalysed by arginine deiminase: LM220_21695.
  L-Glutamine => Ammonia. L-Glutamine + H2O <=> L-Glutamate + Ammonia (R00256, EC 3.5.1.2, 6.3.5.5). Catalysed by carbamoyl-phosphate synthase large subunit: LM220_09200; carbamoyl-phosphate synthase small subunit: LM220_09205; phosphoribosylformylglycinamidine synthase subunit PurQ / glutaminase: LM220_10663.
  2-Oxoglutarate => L-Glutamate. L-Aspartate + 2-Oxoglutarate <=> Oxaloacetate + L-Glutamate (R00355, EC 2.6.1.1). Catalysed by aspartate aminotransferase: LM220_09560.

## Modules complete in this genome
  Arginine biosynthesis, ornithine => arginine (M00844)
